AGORA2 Staphylococcus aureus subsp aureus CIG1612: Terpenoid backbone biosynthesis
Organism: Staphylococcus aureus subsp aureus CIG1612
7 reactions and 5 genes.

reaction | equation | compartment | EC | gene rule | PMID
GGTT: geranylgeranyltranstransferase | 2-trans,6-trans,10-trans-geranylgeranyl diphosphate(3-) + Isopentenyl diphosphate => all-trans-Pentaprenyl diphosphate + Diphosphate | cytosol | 2.5.1.81 | DH51_RS14250 or DH51_RS14260 | -
PPTT: trans-pentaprenyltranstransferase | Isopentenyl diphosphate + all-trans-Pentaprenyl diphosphate => all-trans-Hexaprenyl diphosphate + Diphosphate | cytosol | 2.5.1.90 | DH51_RS14250 or DH51_RS14260 | -
HEXTT: trans-hexaprenyltranstransferase | all-trans-Hexaprenyl diphosphate + Isopentenyl diphosphate => all-trans-Heptaprenyl diphosphate + Diphosphate | cytosol | 2.5.1.30 | DH51_RS14250 and DH51_RS14260 | -
HETT: all-trans-Heptaprenyltransferase | all-trans-Heptaprenyl diphosphate + Isopentenyl diphosphate => all-trans-Octaprenyl diphosphate + Diphosphate | cytosol | 2.5.1.90 | - | -
MEPCT: 2-C-methyl-D-erythritol 4-phosphate cytidylyltransferase | 2-C-methyl-D-erythritol 4-phosphate + CTP + proton => 4-(cytidine 5-diphospho)-2-C-methyl-D-erythritol + Diphosphate | cytosol | 2.7.7.60 | DH51_RS07865 or DH51_RS07840 | -
CDPMEK: 4-(cytidine 5-diphospho)-2-C-methyl-D-erythritol kinase | 4-(cytidine 5-diphospho)-2-C-methyl-D-erythritol + ATP => 2-phospho-4-(cytidine 5-diphospho)-2-C-methyl-D-erythritol + ADP + proton | cytosol | 2.7.1.148 | DH51_RS09240 | -
PREN: prenyl transferase | Farnesyl diphosphate + 4 Isopentenyl diphosphate => all-trans-Heptaprenyl diphosphate + 4 Diphosphate | cytosol | 2.5.1.30 | - | -

Genes: DH51_RS09240, DH51_RS14250, DH51_RS14260, DH51_RS07865, DH51_RS07840